Pyruvate metabolism in Gardnerella vaginalis
Subsystem of 2702.424 (emmamglass/bacterialvaginosis_interactions), a genome-scale metabolic model of Gardnerella vaginalis. It holds 4 reactions and 4 genes.
The model file names no subsystems; reactions are grouped by the subsystem or pathway that their identifiers have in BiGG, VMH, KEGG or MetaCyc, so a group may be only a fragment of its pathway.
The model names genes by KEGG entries, such as hde:HDEF_2129. These are probably homologs, not this organism's own genes.

1. Glyoxalase Ii, EC 3.1.2.6
   (R)-S-Lactoylglutathione + H2O <-> GSH + D-Lactate + H+  (cytosol)
   Genes: hde:HDEF_2129

2. Pyruvate Formate Lyase, EC 2.3.1.54
   CoA + Pyruvate <-> Formate + Acetyl-CoA  (cytosol)
   Genes: gvg:HMPREF0421_20633

3. NTP:pyruvate O2-phosphotransferase, EC 2.7.1.40
   NTP + Pyruvate <-> NDP + Phosphoenolpyruvate + H+  (cytosol)
   Genes: gva:HMPREF0424_0607

4. Phosphoenolpyruvate Carboxylase, EC 4.1.1.31
   H2O + CO2 + Phosphoenolpyruvate <-> Phosphate + Oxaloacetate + H+  (cytosol)
   Genes: gva:HMPREF0424_0018

Genes: hde:HDEF_2129, gvg:HMPREF0421_20633, gva:HMPREF0424_0607, gva:HMPREF0424_0018